One subsystem of output_orthofinder_from_CFT073 (PaulineGHG/aucomana), a genome-scale metabolic model of an organism or community that the file does not name: 3 reactions and 4 genes.

1. Glucose-6-phosphate 1-dehydrogenase
   D-glucopyranose 6-phosphate + NADP+ -> 6-phospho D-glucono-1,5-lactone + NADPH + H+  (cytosol)
   Genes: LF82_3733

2. Glucose-6-phosphate isomerase
   D-glucopyranose 6-phosphate <-> β-D-fructofuranose 6-phosphate  (cytosol)
   Genes: LF82_1629

3. Probable hexulose-6-phosphate synthase
   hexulose 6-phosphate <-> D-ribulose 5-phosphate + formaldehyde  (cytosol)
   Genes: (LF82_2375) or (LF82_2128)

Genes: LF82_3733, LF82_1629, LF82_2375, LF82_2128

Subsystem: formaldehyde oxidation I